L-tryptophan degradation V (side chain pathway) in an organism or community that the file does not name
Subsystem of GCA_002925905.1 (dienerlab/2026_strain_course), a genome-scale metabolic model of an organism or community that the file does not name. It holds 47 reactions and 25 genes.

- NAD + Ethanol ⇌ H+ + NADH + Acetaldehyde in the cytosol. Ethanol:NAD+ oxidoreductase (EC 1.1.1.1), encoded by PRDB01000001_1_326 or PRDB01000002_1_223 or PRDB01000007_1_140 or PRDB01000007_1_37 or PRDB01000014_1_155 or PRDB01000020_1_113.
- H2O + NAD + Acetaldehyde → 2 H+ + NADH + Acetate in the cytosol. Acetaldehyde:NAD+ oxidoreductase (EC 1.2.1.3), encoded by PRDB01000001_1_1227 or PRDB01000001_1_718 or PRDB01000001_1_760 or PRDB01000001_1_866 or PRDB01000001_1_880 or PRDB01000002_1_223 or PRDB01000002_1_49 or PRDB01000005_1_69 or PRDB01000006_1_224 or PRDB01000007_1_26 or PRDB01000007_1_68 or PRDB01000007_1_75 or PRDB01000008_1_181 or PRDB01000011_1_191.
- H2O + NADP + Acetaldehyde → 2 H+ + NADPH + Acetate in the cytosol. Acetaldehyde:NADP+ oxidoreductase (EC 1.2.1.5), encoded by PRDB01000001_1_1227 or PRDB01000001_1_866 or PRDB01000001_1_880 or PRDB01000002_1_49 or PRDB01000005_1_69 or PRDB01000006_1_224 or PRDB01000007_1_26 or PRDB01000007_1_68 or PRDB01000008_1_181 or PRDB01000011_1_191.
- 2 H+ + NADH + beta-Alanine ⇌ H2O + NAD + 3-Aminopropanal in the cytosol. 3-aminopropanal:NAD+ oxidoreductase (EC 1.2.1.3), encoded by PRDB01000001_1_1227 or PRDB01000001_1_718 or PRDB01000001_1_760 or PRDB01000001_1_866 or PRDB01000001_1_880 or PRDB01000002_1_223 or PRDB01000002_1_49 or PRDB01000005_1_69 or PRDB01000006_1_224 or PRDB01000007_1_26 or PRDB01000007_1_68 or PRDB01000007_1_75 or PRDB01000008_1_181 or PRDB01000011_1_191.
- NAD + Glycerol ⇌ H+ + NADH + D-Glyceraldehyde in the cytosol. Glycerol:NAD+ oxidoreductase (EC 1.1.1.1), encoded by PRDB01000001_1_1184 or PRDB01000001_1_326 or PRDB01000002_1_223 or PRDB01000004_1_70 or PRDB01000007_1_140 or PRDB01000007_1_37 or PRDB01000009_1_18 or PRDB01000013_1_88 or PRDB01000014_1_155 or PRDB01000018_1_3 or PRDB01000020_1_113 or PRDB01000024_1_72.
- NAD + Retinol ⇌ H+ + NADH + Retinal in the cytosol. Retinol:NAD+ oxidoreductase (EC 1.1.1.1), encoded by PRDB01000001_1_326 or PRDB01000002_1_223 or PRDB01000007_1_140 or PRDB01000007_1_37 or PRDB01000014_1_155 or PRDB01000020_1_113.
- NADH + Mevaldate → NAD + Mevalonic acid in the cytosol. (R)-Mevalonate:NAD+ oxidoreductase (EC 1.1.1.1), encoded by PRDB01000001_1_326 or PRDB01000002_1_223 or PRDB01000007_1_140 or PRDB01000007_1_37 or PRDB01000014_1_155 or PRDB01000020_1_113.
- H+ + NADH + Propanal ⇌ NAD + Optal in the cytosol. Propane-1,3-diol:NAD+ 1-oxidoreductase (EC 1.1.1.1), encoded by PRDB01000001_1_326 or PRDB01000002_1_223 or PRDB01000007_1_140 or PRDB01000007_1_37 or PRDB01000014_1_155 or PRDB01000020_1_113.
- NAD + 2-phenylethanol ⇌ H+ + NADH + alpha-Tolualdehyde in the cytosol. Phenylethylalcohol:NAD+ oxidoreductase (EC 1.1.1.1), encoded by PRDB01000001_1_326 or PRDB01000002_1_223 or PRDB01000007_1_140 or PRDB01000007_1_37 or PRDB01000014_1_155 or PRDB01000020_1_113.
- H2O + NAD + alpha-Tolualdehyde ⇌ H+ + NADH + PACT in the cytosol. Phenylacetaldehyde:NAD+ oxidoreductase (EC 1.2.1.39), encoded by PRDB01000001_1_1227 or PRDB01000001_1_718 or PRDB01000001_1_760 or PRDB01000001_1_866 or PRDB01000001_1_880 or PRDB01000002_1_49 or PRDB01000005_1_69 or PRDB01000006_1_224 or PRDB01000007_1_26 or PRDB01000007_1_68 or PRDB01000007_1_75 or PRDB01000008_1_181 or PRDB01000011_1_191.
- H2O + NADP + alpha-Tolualdehyde ⇌ H+ + NADPH + PACT in the cytosol. Aldehyde:NADP+ oxidoreductase (EC 1.2.1.5), encoded by PRDB01000001_1_1227 or PRDB01000001_1_718 or PRDB01000001_1_760 or PRDB01000001_1_866 or PRDB01000001_1_880 or PRDB01000002_1_49 or PRDB01000005_1_69 or PRDB01000006_1_224 or PRDB01000007_1_26 or PRDB01000007_1_68 or PRDB01000007_1_75 or PRDB01000008_1_181 or PRDB01000011_1_191.
- H2O + NAD + Protocatechuatealdehyde ⇌ 2 H+ + NADH + Homoprotocatechuate in the cytosol. 3,4-Dihydroxyphenylacetaldehyde:NAD+ oxidoreductase (EC 1.2.1.3), encoded by PRDB01000001_1_1227 or PRDB01000001_1_718 or PRDB01000001_1_760 or PRDB01000001_1_866 or PRDB01000001_1_880 or PRDB01000002_1_223 or PRDB01000002_1_49 or PRDB01000005_1_69 or PRDB01000006_1_224 or PRDB01000007_1_26 or PRDB01000007_1_68 or PRDB01000007_1_75 or PRDB01000008_1_181 or PRDB01000011_1_191.
- H2O + NADP + Protocatechuatealdehyde ⇌ 2 H+ + NADPH + Homoprotocatechuate in the cytosol. 3,4-Dihydroxyphenylacetaldehyde:NADP+ oxidoreductase (EC 1.2.1.5), encoded by PRDB01000001_1_1227 or PRDB01000001_1_718 or PRDB01000001_1_760 or PRDB01000001_1_866 or PRDB01000001_1_880 or PRDB01000002_1_49 or PRDB01000005_1_69 or PRDB01000006_1_224 or PRDB01000007_1_26 or PRDB01000007_1_68 or PRDB01000007_1_75 or PRDB01000008_1_181 or PRDB01000011_1_191.
- NAD + Tyrosol ⇌ H+ + NADH + 4-Hydroxyphenylacetaldehyde in the cytosol. 4-Hydroxyphenylethanol:NAD+ oxidoreductase (EC 1.1.1.1), encoded by PRDB01000001_1_326 or PRDB01000002_1_223 or PRDB01000007_1_140 or PRDB01000007_1_37 or PRDB01000014_1_155 or PRDB01000020_1_113.
- H2O + NAD + 4-Hydroxyphenylacetaldehyde ⇌ 2 H+ + NADH + 4-Hydroxyphenylacetate in the cytosol. 4-Hydroxyphenylacetaldehyde:NAD+ oxidoreductase (EC 1.2.1.5), encoded by PRDB01000001_1_1227 or PRDB01000001_1_880 or PRDB01000002_1_49 or PRDB01000006_1_224 or PRDB01000007_1_26 or PRDB01000007_1_75 or PRDB01000008_1_181 or PRDB01000011_1_191.
- H2O + NADP + 4-Hydroxyphenylacetaldehyde ⇌ 2 H+ + NADPH + 4-Hydroxyphenylacetate in the cytosol. 4-Hydroxyphenylacetaldehyde:NADP+ oxidoreductase (EC 1.2.1.5), encoded by PRDB01000001_1_1227 or PRDB01000001_1_718 or PRDB01000001_1_760 or PRDB01000001_1_866 or PRDB01000001_1_880 or PRDB01000002_1_49 or PRDB01000005_1_69 or PRDB01000006_1_224 or PRDB01000007_1_26 or PRDB01000007_1_68 or PRDB01000007_1_75 or PRDB01000008_1_181 or PRDB01000011_1_191.
- NAD + 5beta-Cholestane-3alpha,7alpha,26-triol ⇌ H+ + NADH + 3alpha,7alpha-Dihydroxy-5beta-cholestan-26-al in the cytosol. rxn03282 (EC 1.1.1.1), encoded by PRDB01000001_1_326 or PRDB01000002_1_223 or PRDB01000007_1_140 or PRDB01000007_1_37 or PRDB01000014_1_155 or PRDB01000020_1_113.
- NAD + 3,4-Dihydroxyphenylethyleneglycol ⇌ H+ + NADH + 3,4-Dihydroxymandelaldehyde in the cytosol. 3,4-Dihydroxyphenylethyleneglycol:NAD+ oxidoreductase (EC 1.1.1.1), encoded by PRDB01000001_1_326 or PRDB01000002_1_223 or PRDB01000007_1_140 or PRDB01000007_1_37 or PRDB01000014_1_155 or PRDB01000020_1_113.
- H2O + NAD + 3,4-Dihydroxymandelaldehyde ⇌ 2 H+ + NADH + Dihydroxymandelic acid in the cytosol. 3,4-Dihydroxymandelaldehyde:NAD+ oxidoreductase (EC 1.2.1.3), encoded by PRDB01000001_1_1227 or PRDB01000001_1_718 or PRDB01000001_1_760 or PRDB01000001_1_866 or PRDB01000001_1_880 or PRDB01000002_1_223 or PRDB01000002_1_49 or PRDB01000005_1_69 or PRDB01000006_1_224 or PRDB01000007_1_26 or PRDB01000007_1_68 or PRDB01000007_1_75 or PRDB01000008_1_181 or PRDB01000011_1_191.
- H2O + NADP + 3,4-Dihydroxymandelaldehyde ⇌ 2 H+ + NADPH + Dihydroxymandelic acid in the cytosol. 3,4-Dihydroxymandelaldehyde:NADP+ oxidoreductase (EC 1.2.1.5), encoded by PRDB01000001_1_1227 or PRDB01000001_1_718 or PRDB01000001_1_760 or PRDB01000001_1_866 or PRDB01000001_1_880 or PRDB01000002_1_49 or PRDB01000005_1_69 or PRDB01000006_1_224 or PRDB01000007_1_26 or PRDB01000007_1_68 or PRDB01000007_1_75 or PRDB01000008_1_181 or PRDB01000011_1_191.
- H2O + NAD + 3-Methoxy-4-hydroxyphenylacetaldehyde ⇌ 2 H+ + NADH + Homovanillate in the cytosol. 3-Methoxy-4-hydroxyphenylacetaldehyde:NAD+ oxidoreductase (EC 1.2.1.5), encoded by PRDB01000001_1_1227 or PRDB01000001_1_718 or PRDB01000001_1_760 or PRDB01000001_1_866 or PRDB01000001_1_880 or PRDB01000002_1_49 or PRDB01000005_1_69 or PRDB01000006_1_224 or PRDB01000007_1_26 or PRDB01000007_1_68 or PRDB01000007_1_75 or PRDB01000008_1_181 or PRDB01000011_1_191.
- H2O + NADP + 3-Methoxy-4-hydroxyphenylacetaldehyde ⇌ 2 H+ + NADPH + Homovanillate in the cytosol. 3-Methoxy-4-hydroxyphenylacetaldehyde:NADP+ oxidoreductase (EC 1.2.1.5), encoded by PRDB01000001_1_1227 or PRDB01000001_1_718 or PRDB01000001_1_760 or PRDB01000001_1_866 or PRDB01000001_1_880 or PRDB01000002_1_49 or PRDB01000005_1_69 or PRDB01000006_1_224 or PRDB01000007_1_26 or PRDB01000007_1_68 or PRDB01000007_1_75 or PRDB01000008_1_181 or PRDB01000011_1_191.
- H2O + NAD + 3-Methoxy-4-hydroxyphenylglycolaldehyde ⇌ 2 H+ + NADH + Vanillylmandelic acid in the cytosol. 3-Methoxy-4-hydroxyphenylglycolaldehyde:NAD+ oxidoreductase (EC 1.2.1.3), encoded by PRDB01000001_1_1227 or PRDB01000001_1_718 or PRDB01000001_1_760 or PRDB01000001_1_866 or PRDB01000001_1_880 or PRDB01000002_1_223 or PRDB01000002_1_49 or PRDB01000005_1_69 or PRDB01000006_1_224 or PRDB01000007_1_26 or PRDB01000007_1_68 or PRDB01000007_1_75 or PRDB01000008_1_181 or PRDB01000011_1_191.
- H2O + NADP + 3-Methoxy-4-hydroxyphenylglycolaldehyde ⇌ 2 H+ + NADPH + Vanillylmandelic acid in the cytosol. 3-Methoxy-4-hydroxyphenylglycolaldehyde:NADP+ oxidoreductase (EC 1.2.1.5), encoded by PRDB01000001_1_1227 or PRDB01000001_1_718 or PRDB01000001_1_760 or PRDB01000001_1_866 or PRDB01000001_1_880 or PRDB01000002_1_49 or PRDB01000005_1_69 or PRDB01000006_1_224 or PRDB01000007_1_26 or PRDB01000007_1_68 or PRDB01000007_1_75 or PRDB01000008_1_181 or PRDB01000011_1_191.
- H2O + NAD + Methylimidazoleacetaldehyde ⇌ 2 H+ + NADH + Methylimidazoleacetate in the cytosol. 3-Methylimidazole acetaldehyde:NAD+ oxidoreductase (EC 1.2.1.5), encoded by PRDB01000001_1_1227 or PRDB01000001_1_718 or PRDB01000001_1_760 or PRDB01000001_1_866 or PRDB01000001_1_880 or PRDB01000002_1_49 or PRDB01000005_1_69 or PRDB01000006_1_224 or PRDB01000007_1_26 or PRDB01000007_1_68 or PRDB01000007_1_75 or PRDB01000008_1_181 or PRDB01000011_1_191.
- NAD + Isoamyl alcohol ⇌ H+ + NADH + 3-Methylbutanal in the cytosol. 3-Methylbutanol:NAD(P) oxidoreductase (EC 1.1.1.1), encoded by PRDB01000001_1_326 or PRDB01000002_1_223 or PRDB01000007_1_140 or PRDB01000007_1_37 or PRDB01000014_1_155 or PRDB01000020_1_113.
- NAD + 1-Naphthalenemethanol ⇌ H+ + NADH + 1-Naphthaldehyde in the cytosol. 1-hydroxymethylnaphthalene:NAD+ oxidoreductase (EC 1.1.1.1), encoded by PRDB01000001_1_326 or PRDB01000002_1_223 or PRDB01000007_1_140 or PRDB01000007_1_37 or PRDB01000014_1_155 or PRDB01000020_1_113.
- NAD + (2-Naphthyl)methanol ⇌ H+ + NADH + 2-Naphthaldehyde in the cytosol. (2-naphthyl)methanol:NAD+ oxidoreductase (EC 1.1.1.1), encoded by PRDB01000001_1_326 or PRDB01000002_1_223 or PRDB01000007_1_140 or PRDB01000007_1_37 or PRDB01000014_1_155 or PRDB01000020_1_113.
- NAD + Chloral hydrate → 2 H+ + NADH + Trichloroacetate in the cytosol. Chloral:NAD(P)+ oxidoreductase (EC 1.2.1.5), encoded by PRDB01000001_1_1227 or PRDB01000001_1_718 or PRDB01000001_1_760 or PRDB01000001_1_866 or PRDB01000001_1_880 or PRDB01000002_1_49 or PRDB01000005_1_69 or PRDB01000006_1_224 or PRDB01000007_1_26 or PRDB01000007_1_68 or PRDB01000007_1_75 or PRDB01000008_1_181 or PRDB01000011_1_191.
- H+ + NADH + Chloral hydrate → H2O + NAD + Trichloroethanol in the cytosol. Trichloroethanol:NAD+ oxidoreductase (EC 1.1.1.1), encoded by PRDB01000001_1_326 or PRDB01000002_1_223 or PRDB01000007_1_140 or PRDB01000007_1_37 or PRDB01000014_1_155 or PRDB01000020_1_113.
- H2O + NAD + Butanal → 2 H+ + NADH + Butyrate in the cytosol. aldehyde dehydrogenase [NAD(P)+] (EC 1.2.1.5), encoded by PRDB01000001_1_1227 or PRDB01000001_1_718 or PRDB01000001_1_760 or PRDB01000001_1_866 or PRDB01000001_1_880 or PRDB01000002_1_49 or PRDB01000005_1_69 or PRDB01000006_1_224 or PRDB01000007_1_26 or PRDB01000007_1_68 or PRDB01000007_1_75 or PRDB01000008_1_181 or PRDB01000011_1_191.
- H2O + NADP + Indoleacetaldehyde ⇌ 2 H+ + NADPH + Indoleacetate in the cytosol. aldehyde dehydrogenase (indole-3-acetaldehyde, NADP), mitochondrial (EC 1.2.1.5), encoded by PRDB01000001_1_1227 or PRDB01000001_1_718 or PRDB01000001_1_760 or PRDB01000001_1_866 or PRDB01000001_1_880 or PRDB01000002_1_49 or PRDB01000005_1_69 or PRDB01000006_1_224 or PRDB01000007_1_26 or PRDB01000007_1_68 or PRDB01000007_1_75 or PRDB01000008_1_181 or PRDB01000011_1_191.
- H2O + NAD + Decanal ⇌ 2 H+ + NADH + Decanoate in the cytosol. aldehyde dehydrogenase [NAD(P)+] (EC 1.2.1.5), encoded by PRDB01000001_1_1227 or PRDB01000001_1_718 or PRDB01000001_1_760 or PRDB01000001_1_866 or PRDB01000001_1_880 or PRDB01000002_1_49 or PRDB01000005_1_69 or PRDB01000006_1_224 or PRDB01000007_1_26 or PRDB01000007_1_68 or PRDB01000007_1_75 or PRDB01000008_1_181 or PRDB01000011_1_191.
- H2O + NAD + Dodecanal ⇌ 2 H+ + NADH + ddca in the cytosol. aldehyde dehydrogenase [NAD(P)+] (EC 1.2.1.5), encoded by PRDB01000001_1_1227 or PRDB01000001_1_718 or PRDB01000001_1_760 or PRDB01000001_1_866 or PRDB01000001_1_880 or PRDB01000002_1_49 or PRDB01000005_1_69 or PRDB01000006_1_224 or PRDB01000007_1_26 or PRDB01000007_1_68 or PRDB01000007_1_75 or PRDB01000008_1_181 or PRDB01000011_1_191.
- H2O + NAD + tetradecanal ⇌ 2 H+ + NADH + Myristic acid in the cytosol. aldehyde dehydrogenase [NAD(P)+] (EC 1.2.1.5), encoded by PRDB01000001_1_1227 or PRDB01000001_1_718 or PRDB01000001_1_760 or PRDB01000001_1_866 or PRDB01000001_1_880 or PRDB01000002_1_49 or PRDB01000005_1_69 or PRDB01000006_1_224 or PRDB01000007_1_26 or PRDB01000007_1_68 or PRDB01000007_1_75 or PRDB01000008_1_181 or PRDB01000011_1_191.
- H2O + NAD + pentanal ⇌ 2 H+ + NADH + Valerate in the cytosol. aldehyde dehydrogenase [NAD(P)+] (EC 1.2.1.5), encoded by PRDB01000001_1_1227 or PRDB01000001_1_718 or PRDB01000001_1_760 or PRDB01000001_1_866 or PRDB01000001_1_880 or PRDB01000002_1_49 or PRDB01000005_1_69 or PRDB01000006_1_224 or PRDB01000007_1_26 or PRDB01000007_1_68 or PRDB01000007_1_75 or PRDB01000008_1_181 or PRDB01000011_1_191.
- H2O + NAD + hexanal ⇌ 2 H+ + NADH + Hexanoate in the cytosol. aldehyde dehydrogenase [NAD(P)+] (EC 1.2.1.5), encoded by PRDB01000001_1_1227 or PRDB01000001_1_718 or PRDB01000001_1_760 or PRDB01000001_1_866 or PRDB01000001_1_880 or PRDB01000002_1_49 or PRDB01000005_1_69 or PRDB01000006_1_224 or PRDB01000007_1_26 or PRDB01000007_1_68 or PRDB01000007_1_75 or PRDB01000008_1_181 or PRDB01000011_1_191.
- H2O + NAD + Heptanal ⇌ 2 H+ + NADH + HPA in the cytosol. aldehyde dehydrogenase [NAD(P)+] (EC 1.2.1.5), encoded by PRDB01000001_1_1227 or PRDB01000001_1_718 or PRDB01000001_1_760 or PRDB01000001_1_866 or PRDB01000001_1_880 or PRDB01000002_1_49 or PRDB01000005_1_69 or PRDB01000006_1_224 or PRDB01000007_1_26 or PRDB01000007_1_68 or PRDB01000007_1_75 or PRDB01000008_1_181 or PRDB01000011_1_191.
- H2O + NAD + nonanal ⇌ 2 H+ + NADH + Nonanoate in the cytosol. aldehyde dehydrogenase [NAD(P)+] (EC 1.2.1.5), encoded by PRDB01000001_1_1227 or PRDB01000001_1_718 or PRDB01000001_1_760 or PRDB01000001_1_866 or PRDB01000001_1_880 or PRDB01000002_1_49 or PRDB01000005_1_69 or PRDB01000006_1_224 or PRDB01000007_1_26 or PRDB01000007_1_68 or PRDB01000007_1_75 or PRDB01000008_1_181 or PRDB01000011_1_191.
- H+ + NADH + Aldophosphamide ⇌ NAD + Alcophosphamide in the cytosol. alcophosphamide:NAD+ oxidoreductase (EC 1.1.1.1), encoded by PRDB01000001_1_326 or PRDB01000002_1_223 or PRDB01000007_1_140 or PRDB01000007_1_37 or PRDB01000014_1_155 or PRDB01000020_1_113.
- H2O + NAD + Aldophosphamide ⇌ 2 H+ + NADH + Carboxyphosphamide in the cytosol. carboxyphosphamide:NAD+ oxidoreductase (EC 1.2.1.5), encoded by PRDB01000001_1_1227 or PRDB01000001_1_718 or PRDB01000001_1_760 or PRDB01000001_1_866 or PRDB01000001_1_880 or PRDB01000002_1_49 or PRDB01000005_1_69 or PRDB01000006_1_224 or PRDB01000007_1_26 or PRDB01000007_1_68 or PRDB01000007_1_75 or PRDB01000008_1_181 or PRDB01000011_1_191.
- H2O + NADP + Aldophosphamide ⇌ 2 H+ + NADPH + Carboxyphosphamide in the cytosol. carboxyphosphamide:NADP+ oxidoreductase (EC 1.2.1.5), encoded by PRDB01000001_1_1227 or PRDB01000001_1_718 or PRDB01000001_1_760 or PRDB01000001_1_866 or PRDB01000001_1_880 or PRDB01000002_1_49 or PRDB01000005_1_69 or PRDB01000006_1_224 or PRDB01000007_1_26 or PRDB01000007_1_68 or PRDB01000007_1_75 or PRDB01000008_1_181 or PRDB01000011_1_191.
- NAD + 2-Phenyl-1,3-propanediol monocarbamate ⇌ H+ + NADH + 3-Carbamoyl-2-phenylpropionaldehyde in the cytosol. 2-phenyl-1,3-propanediol monocarbamate:NAD+ oxidoreductase (EC 1.1.1.1), encoded by PRDB01000001_1_326 or PRDB01000002_1_223 or PRDB01000007_1_140 or PRDB01000007_1_37 or PRDB01000014_1_155 or PRDB01000020_1_113.
- H2O + NAD + 3-Carbamoyl-2-phenylpropionaldehyde ⇌ 2 H+ + NADH + 3-Carbamoyl-2-phenylpropionic acid in the cytosol. 3-carbamoyl-2-phenylpropionaldehyde:NAD+ oxidoreductase (EC 1.2.1.5), encoded by PRDB01000001_1_1227 or PRDB01000001_1_718 or PRDB01000001_1_760 or PRDB01000001_1_866 or PRDB01000001_1_880 or PRDB01000002_1_49 or PRDB01000005_1_69 or PRDB01000006_1_224 or PRDB01000007_1_26 or PRDB01000007_1_68 or PRDB01000007_1_75 or PRDB01000008_1_181 or PRDB01000011_1_191.
- NAD + 4-Hydroxy-5-phenyltetrahydro-1,3-oxazin-2-one ⇌ H+ + NADH + 5-Phenyl-1,3-oxazinane-2,4-dione in the cytosol. 4-hydroxy-5-phenyltetrahydro-1,3-oxazin-2-one:NAD+ oxidoreductase (EC 1.1.1.1), encoded by PRDB01000001_1_326 or PRDB01000002_1_223 or PRDB01000007_1_140 or PRDB01000007_1_37 or PRDB01000014_1_155 or PRDB01000020_1_113.
- NAD + trans-3-Chloro-2-propene-1-ol ⇌ H+ + NADH + 3-Chloroallyl aldehyde in the cytosol. trans-3-Chloro-2-propene-1-ol:NAD+ oxidoreductase (EC 1.1.1.1), encoded by PRDB01000001_1_326 or PRDB01000002_1_223 or PRDB01000007_1_140 or PRDB01000007_1_37 or PRDB01000014_1_155 or PRDB01000020_1_113.
- NAD + cis-3-Chloro-2-propene-1-ol ⇌ H+ + NADH + cis-3-Chloroallyl aldehyde in the cytosol. cis-3-Chloro-2-propene-1-ol:NAD+ oxidoreductase (EC 1.1.1.1), encoded by PRDB01000001_1_326 or PRDB01000002_1_223 or PRDB01000007_1_140 or PRDB01000007_1_37 or PRDB01000014_1_155 or PRDB01000020_1_113.